Glycerolipid metabolism in Rhizobium etli (strain CFN 42 / ATCC 51251)
Subsystem of Path2Models BMID000000141631, a genome-scale metabolic model of Rhizobium etli (strain CFN 42 / ATCC 51251). It holds 10 reactions and 39 genes.
The model assigns no subsystems; reactions are grouped by the KEGG pathway of their KEGG reaction, so a group may be only a fragment of its pathway. Arrows are two-way because the pipeline did not curate directions.

- H2O + UDP-alpha-D-6-sulfoquinovose <=> UDP-D-glucose(2-) + HSO(3)(-) in the intracellular. UDP-6-sulfo-6-deoxyglucose sulfohydrolase (EC 3.13.1.1), encoded by RHE_CH03468.
- H(+) + ADP + glycerone phosphate <=> ATP + glycerone in the intracellular. ATP:glycerone phosphotransferase (EC 2.7.1.29), encoded by RHE_CH02988 or RHE_PF00030 or RHE_PF00031 or MetaCyc_GJJ0_4175_MONOMER or MetaCyc_GJJ0_3001_MONOMER.
- H2O + D-glyceraldehyde + NAD(+) <=> 2 H(+) + NADH(2-) + D-glycerate in the intracellular. D-Glyceraldehyde:NAD+ oxidoreductase (EC 1.2.1.3), encoded by RHE_CH03161 or RHE_CH03723 or RHE_CH04055 or RHE_PC00026 or RHE_PF00196 or RHE_PF00338 or RHE_PF00359 or MetaCyc_GJJ0_4340_MONOMER or MetaCyc_GJJ0_4482_MONOMER or MetaCyc_GJJ0_4503_MONOMER or MetaCyc_GJJ0_4541_MONOMER or MetaCyc_GJJ0_3175_MONOMER or MetaCyc_GJJ0_3740_MONOMER or MetaCyc_GJJ0_4073_MONOMER.
- 3-[alpha-D-galactosyl-(1->6)-beta-D-galactosyl]-1,2-diacyl-sn-glycerol + H2O <=> D-galactopyranose + 1,2-diacyl-3-beta-D-galactosyl-sn-glycerol in the intracellular. Digalactosyl-diacylglycerol galactohydrolase (EC 3.2.1.22), encoded by RHE_PE00089 or RHE_PE00094.
- a 1,2-diacylglycerol-3-phosphate + CoA <=> 1-acyl-sn-glycerol 3-phosphate + acyl-CoA in the intracellular. acyl-CoA:1-acyl-sn-glycerol-3-phosphate 2-O-acyltransferase (EC 2.3.1.51), encoded by RHE_CH00377 or RHE_CH03805 or MetaCyc_GJJ0_379_MONOMER or MetaCyc_GJJ0_3823_MONOMER.
- CoA + 1-acyl-sn-glycerol 3-phosphate <=> acyl-CoA + sn-glycerol 3-phosphate(2-) in the intracellular. acyl-CoA:sn-glycerol-3-phosphate 1-O-acyltransferase (EC 2.3.1.15), encoded by RHE_CH01531 or RHE_CH01640 or MetaCyc_GJJ0_1540_MONOMER or MetaCyc_GJJ0_1650_MONOMER.
- H(+) + sn-glycerol 3-phosphate(2-) + ADP <=> ATP + alditol in the intracellular. ATP:glycerol 3-phosphotransferase (EC 2.7.1.30), encoded by RHE_CH02396 or RHE_CH03122 or RHE_PB00026 or MetaCyc_GJJ0_6025_MONOMER or MetaCyc_GJJ0_2407_MONOMER or MetaCyc_GJJ0_3136_MONOMER.
- H2O + sn-glycerol 3-phosphate(2-) <=> alditol + phosphate in the intracellular. sn-glycerol-3-phosphate phosphohydrolase (EC 3.1.3.21), encoded by RHE_CH02396 or RHE_CH03122 or RHE_PB00026.
- H(+) + a 1,2-diacylglycerol-3-phosphate + ADP <=> ATP + 1,2-diacyl-sn-glycerol in the intracellular. ATP:1,2-diacylglycerol 3-phosphotransferase (EC 2.7.1.107), encoded by RHE_CH02442 or MetaCyc_GJJ0_1323_MONOMER or MetaCyc_GJJ0_2453_MONOMER.
- 1,2-diacyl-sn-glycerol + phosphate <=> a 1,2-diacylglycerol-3-phosphate + H2O in the intracellular. 1,2-diacyl-sn-glycerol 3-phosphate phosphohydrolase (EC 3.1.3.4, 3.1.3.81), encoded by RHE_CH02442.